Exchange and demand reactions in Staphylococcus epidermidis
Subsystem of 1282.4634 (emmamglass/PATHGENN), a genome-scale metabolic model of Staphylococcus epidermidis. It holds 50 reactions.

Boundary reactions, extracellular, both ways: Fe2+; L-Phenylalanine; Na+; Mg; L-Tryptophan; Deoxyadenosine; N2; Deoxyuridine; Phosphate; Sulfate; L-Methionine; Pyridoxol; L-Tyrosine; L-Proline; Trithionate; Ca2+; Riboflavin; Co2+; Nicotinamide; L-Leucine; Thiamin; Folate; Nitrate; Inosine; PAN; Cl-; Mn2+; BIOT; K+; H2O; H+; Nitrite; Ubiquinol-8; D-fructose-6-phosphate; L-Alanine; L-Arginine; L-Asparagine; L-Aspartate; L-Cysteine; L-Glutamine; L-Glutamate; Glycine; L-Histidine; L-Isoleucine; L-Lysine; L-Serine; L-Threonine; L-Valine; D-Glucose.

Boundary reactions, cytosol, leaves the system: Biomass.